Generic genome-scale metabolic model of Homo sapiens (saracardoso/Metabolic_Models): Glycolysis / Gluconeogenesis
Organism: Homo sapiens
40 reactions and 81 genes.

- ethanol + NAD+ → acetaldehyde + H+ + NADH in the cytosol. HMR_3905 (EC 1.1.1.1, 1.1.1.71), encoded by ADHFE1 or ADH6 or PTGR3 or ADH1A or ADH7 or ADH1B or ADH5 or ADH4 or ADH1C. PMID 10868354, 12491384, 12818203, 14674758, 15289102, 15299346, 15327949, 15682493, 15713978.
- acetaldehyde + H2O + NADP+ → acetate + 2 H+ + NADPH in the cytosol. HMR_4283 (EC 1.2.1.5), encoded by ALDH3B1 or ALDH3A1 or ALDH3B2 or ALDH1A3. PMID 16411662, 2060039, 7779080, 8155713, 8605195, 9228057.
- acetate + ATP + CoA → acetyl-CoA + AMP + PPi in the cytosol. HMR_4097 (EC 6.2.1.1), encoded by ACSS2. PMID 10843999, 11150295, 2884217, 4737256, 5995.
- acetate + ATP + H+ → acetyl adenylate + PPi in the cytosol. HMR_4133 (EC 6.2.1.1), encoded by ACSS2. PMID 10843999, 14086739, 238571, 2901103.
- acetyl adenylate + CoA → acetyl-CoA + AMP + H+ in the cytosol. HMR_4108 (EC 6.2.1.1), encoded by ACSS2. PMID 10843999, 14086739, 238571, 2901103.
- ethanol + NADP+ → acetaldehyde + H+ + NADPH in the cytosol. HMR_3907 (EC 1.1.1.2), encoded by AKR1A1.
- CoA + NAD+ + pyruvate → acetyl-CoA + CO2 + NADH in the mitochondria. HMR_4137 (EC 1.2.4.1, 2.3.1.12, 1.8.1.4, 1.2.1.51), encoded by DLD and PDHX and PDHA1 and DLAT and PDHA2 and PDHB. PMID 11079566, 2643922, 8548923.
- H+ + NADH + pyruvate ⇌ L-lactate + NAD+ in the peroxisome. HMR_4281 (EC 1.1.1.27), encoded by LDHB or LDHA or UEVLD or LDHC or LDHAL6A or LDHAL6B. PMID 12042361, 17045662, 7449128, 9927705.
- acetaldehyde + H2O + NAD+ → acetate + 2 H+ + NADH in the mitochondria. HMR_8357 (EC 1.2.1.3), encoded by ALDH3A2 or ALDH2 or ALDH1B1 or ALDH9A1 or ALDH7A1.
- acetate + ATP + CoA → acetyl-CoA + AMP + PPi in the mitochondria. HMR_4099 (EC 6.2.1.1), encoded by ACSS3 or ACSS1. PMID 10843999, 11150295, 2884217, 4737256, 5995.
- H2O + methylglyoxal + NADP+ → 2 H+ + NADPH + pyruvate in the cytosol. HMR_4360 (EC 1.2.1.49), encoded by PTGR3. PMID 20958, 4383524, 4391087, 6014, 7107625, 7107626, 7144586, 7763257, 7993370.
- H+ + NADH + pyruvate ⇌ L-lactate + NAD+ in the cytosol. HMR_4388 (EC 1.1.1.27), encoded by LDHB or LDHA or UEVLD or LDHC or LDHAL6A or LDHAL6B. PMID 12042361, 17045662, 7449128, 9927705.
- 2-phospho-D-glycerate ⇌ H2O + PEP in the cytosol. HMR_4363 (EC 4.2.1.11), encoded by ENO1 or ENO3 or ENO2. PMID 3536714, 7357031.
- ADP + H+ + PEP → ATP + pyruvate in the cytosol. HMR_4358 (EC 2.7.1.40), encoded by PKM or TMEM54 or PKLR or HCN3. PMID 1009117, 7154942.
- 2-phospho-D-glycerate ⇌ 3-phospho-D-glycerate in the cytosol. HMR_4365 (EC 5.4.2.11), encoded by PGAM2 or PGAM1 or BPGM or PGAM4. PMID 2840859, 6322090, 9688259.
- 1,3-bisphospho-D-glycerate + ADP ⇌ 3-phospho-D-glycerate + ATP in the cytosol. HMR_4368 (EC 2.7.2.3), encoded by CRISP3 or PGK1 or MIA3 or PGK2. PMID 367367, 4203909.
- 1,3-bisphospho-D-glycerate + H2O → 3-phospho-D-glycerate + H+ + Pi in the cytosol. HMR_4370 (EC 3.6.1.7), encoded by ACYP1 or ACYP2.
- 1,3-bisphospho-D-glycerate → 2,3-bisphospho-D-glycerate + H+ in the cytosol. HMR_4371 (EC 5.4.2.1, 5.4.2.4), encoded by PGAM2 or PGAM1 or BPGM or PGAM4.
- 2,3-bisphospho-D-glycerate + H2O → 3-phospho-D-glycerate + Pi in the cytosol. HMR_4372 (EC 3.1.3.13), encoded by BPGM.
- 1,3-bisphospho-D-glycerate + H+ + NADH ⇌ GAP + NAD+ + Pi in the cytosol. HMR_4373 (EC 1.2.1.12), encoded by GAPDHS or GAPDH. PMID 12027953, 14993695, 3370218, 7144574.
- DHAP + GAP ⇌ fructose-1,6-bisphosphate in the cytosol. HMR_4375 (EC 4.1.2.13), encoded by ALDOC or ALDOB or ALDOA or LOC112694756. PMID 10641038, 10797566, 12417303, 12676688, 1392515, 2752067.
- fructose-1,6-bisphosphate + H2O → fructose-6-phosphate + Pi in the cytosol. HMR_4377 (EC 3.1.3.11), encoded by FBP2 or FBP1. PMID 15295071, 214743, 3032541.
- ATP + fructose-6-phosphate → ADP + fructose-1,6-bisphosphate + H+ in the cytosol. HMR_4379 (EC 2.7.1.11), encoded by PFKP or PFKL or PFKM. PMID 12049998, 5667967.
- fructose-6-phosphate + UTP → fructose-1,6-bisphosphate + H+ + UDP in the cytosol. HMR_4301 (EC 2.7.1.11), encoded by PFKP or PFKL or PFKM or CFAP410. PMID 11945275, 4276999.
- fructose-6-phosphate ⇌ glucose-6-phosphate in the cytosol. HMR_4381 (EC 5.3.1.9), encoded by GPI. PMID 2272676, 2843500.
- glucose-1-phosphate ⇌ glucose-6-phosphate in the cytosol. HMR_4396 (EC 5.4.2.2, 5.4.2.5, 5.4.2.6, 5.2.2.2), encoded by PGM1 or PGM5 or PGM2. PMID 600270.
- beta-D-glucose-6-phosphate ⇌ glucose-6-phosphate in the cytosol. Alpha-D-Glucose 6-Phosphate Ketol-Isomerase (EC 5.3.1.9), encoded by GPI.
- beta-D-glucose-6-phosphate ⇌ fructose-6-phosphate in the cytosol. Beta-D-Glucose 6-Phosphate Ketol-Isomerase (EC 5.3.1.9), encoded by GPI.
- DHAP ⇌ GAP in the cytosol. HMR_4391 (EC 5.3.1.1), encoded by TPI1. PMID 1168838, 15262334, 15522269, 1959537, 2339591.
- glucose-6-phosphate + H2O → glucose + Pi in the endoplasmic reticulum. HMR_4521 (EC 3.1.3.9), encoded by G6PC1 or G6PC3 or G6PC2. PMID 12101013, 12485600, 1662952, 6291517, 6321405, 6935637.
- H+ + lipoamide + pyruvate → CO2 + S-acetyldihydrolipoamide in the mitochondria. HMR_6410 (EC 1.2.4.1), encoded by (PDHA1 and PDHB) or (PDHA2 and PDHB). PMID 18032470, 2323578, 2748588.
- CoA + S-acetyldihydrolipoamide → acetyl-CoA + dihydrolipoamide in the mitochondria. HMR_6412 (EC 2.3.1.12), encoded by (DLD and PDHA1 and DLAT and PDHB) or (DLD and DLAT and PDHA2 and PDHB). PMID 12108679, 14741190.
- beta-D-glucose ⇌ glucose in the cytosol. HMR_7745 (EC 5.1.3.3), encoded by GALM.
- ATP + glucose → ADP + glucose-6-phosphate + H+ in the cytosol. HMR_4394 (EC 2.7.1.1, 2.7.1.2, 2.7.1.147), encoded by GCK or HKDC1 or HK1 or ADPGK or HK2 or HK3. PMID 16906315, 7061426, 7150652, 8717435.
- ATP + beta-D-glucose → ADP + beta-D-glucose-6-phosphate + H+ in the cytosol. HMR_7746 (EC 2.7.1.1, 2.7.1.2), encoded by GCK or HKDC1 or HK1 or HK2 or HK3.
- ADP + beta-D-glucose → AMP + beta-D-glucose-6-phosphate + H+ in the cytosol. HMR_7747 (EC 2.7.1.147), encoded by ADPGK.
- ethanol + H2O2 → acetaldehyde + 2 H2O in the peroxisome. HMR_8360 (EC 1.11.1.6), encoded by CAT.
- ethanol + H+ + NADPH + O2 → acetaldehyde + 2 H2O + NADP+ in the cytosol. HMR_8757, encoded by CYP2E1.
- FAD [mitochondria] + sn-glycerol-3-phosphate [cytosol] → DHAP [cytosol] + FADH2 [mitochondria]. Glycerol-3-Phosphate Dehydrogenase (FAD), Mitochondrial (EC 1.1.99.5), encoded by GPD2. PMID 11385633, 8549872.
- DHAP + erythrose-4-phosphate → sedoheptulose-1,7-bisphosphate in the cytosol. HMR_4355 (EC 4.1.2.13), encoded by ALDOC or ALDOB or ALDOA or LOC112694756. PMID 10214945, 2198022, 4052378, 4084320, 6952783.

Genes: ADHFE1, ADH6, PTGR3, ADH1A, ADH7, ADH1B, ADH5, ADH4, ADH1C, AKR1A1, ACSS2, ACSS3, ACSS1, DLD, PDHX, PDHA1, DLAT, PDHA2, PDHB, LDHB, LDHA, UEVLD, LDHC, LDHAL6A, LDHAL6B, ALDH3B1, ALDH3A1, ALDH3B2, ALDH1A3, ALDH3A2, ALDH2, ALDH1B1, ALDH9A1, ALDH7A1, PFKP, PFKL, PFKM, CFAP410, ALDOC, ALDOB, ALDOA, LOC112694756, PKM, TMEM54, PKLR, HCN3, ENO1, ENO3, ENO2, PGAM2, PGAM1, BPGM, PGAM4, CRISP3, PGK1, MIA3, PGK2, ACYP1, ACYP2, GAPDHS, GAPDH, FBP2, FBP1, GPI, TPI1, GCK, HKDC1, HK1, ADPGK, HK2, HK3, PGM1, PGM5, PGM2, G6PC1, G6PC3, G6PC2, GALM, CAT, CYP2E1, GPD2